iUTI89_1310 (pascalaldo/bigg_models_data): Transport Inner Membrane
Organism: an organism or community that the file does not name
9 reactions and 6 genes.

- L-tartrate [periplasm] ⇌ L-tartrate [cytosol]. Tartrate facilitated transport periplasm, no gene assigned.
- Aminoimidazole-riboside [periplasm] ⇌ Aminoimidazole-riboside [cytosol]. Aminoimidazole riboside facilitated transport periplasm, no gene assigned.
- ATP [cytosol] + L-Cystine [periplasm] + H2O [cytosol] → Phosphate [cytosol] + ADP [cytosol] + H+ [cytosol] + L-Cystine [cytosol]. L cystine uptake via ABC system periplasm (EC 3.6.3.21), no gene assigned.
- Salmochelin-S4 [cytosol] + ATP [cytosol] + H2O [cytosol] → Phosphate [cytosol] + H+ [cytosol] + ADP [cytosol] + Salmochelin-S4 [periplasm]. Salmochelin S4 transport via ABC system periplasm, encoded by UTI89_C1121.
- Oxaloacetate [periplasm] + 2 H+ [periplasm] → 2 H+ [cytosol] + Oxaloacetate [cytosol]. Oxaloacetate transport via proton symport 2 H  periplasm, encoded by UTI89_C4060.
- Enterochelin [cytosol] + ATP [cytosol] + H2O [cytosol] → Phosphate [cytosol] + Enterochelin [periplasm] + H+ [cytosol] + ADP [cytosol]. enterochelin transport2 via ABC system periplasm, encoded by UTI89_C1121.
- 4-Hydroxyphenylacetate [periplasm] + H+ [periplasm] → H+ [cytosol] + 4-Hydroxyphenylacetate [cytosol]. 4 hydroxyphenylacetate transport in via proton symport periplasm, encoded by UTI89_C2528.
- Phosphoenolpyruvate [cytosol] + Cellobiose [periplasm] → Cellobiose 6 phosphate [cytosol] + Pyruvate [cytosol]. cellobiose transport via PEPPyr periplasm, encoded by UTI89_C1754 and UTI89_C1755 and UTI89_C1756.
- Salicin [periplasm] + Phosphoenolpyruvate [cytosol] → Pyruvate [cytosol] + Salicin 6 phosphate [cytosol]. Salicin transport via PEPPyr periplasm, encoded by UTI89_C1754 and UTI89_C1755 and UTI89_C1756.

Genes: UTI89_C1121, UTI89_C4060, UTI89_C2528, UTI89_C1754, UTI89_C1755, UTI89_C1756